Model Exported from COBRA Toolbox (emilpaulitz/PCM): MetaCyc:glucose and glucose-1-phosphate degradation
Organism: an organism or community that the file does not name
5 reactions and 1 gene.

1. D-glucono-1,5-lactone lactonohydrolase, EC 3.1.1.17
   H2O, water + D-Glucono-1,5-lactone + 0.447453 prot_standard → D-Gluconic acid  (chloroplast)
   Note: Evidence and GPR from Uniprot or BRENDA

2. Phosphoglucomutase, EC 5.4.2.2
   beta-D-glucose 6-phosphate + 0.0396001 prot_G01260 → Glucose 1-phosphate  (chloroplast)
   Genes: ATZin9_5G50290

3. Phosphoglucomutase (reversible), EC 5.4.2.2
   Glucose 1-phosphate + 0.116747 prot_G01260 → beta-D-glucose 6-phosphate  (chloroplast)
   Genes: ATZin9_5G50290

4. alpha-D-glucose 1,6-phosphomutase, EC 5.4.2.2
   2 H+, proton + Glucose 1-phosphate + 0.116747 prot_G01260 → D-Glucose 6-phosphate  (chloroplast)
   Genes: ATZin9_5G50290

5. alpha-D-glucose 1,6-phosphomutase (reversible), EC 5.4.2.2
   D-Glucose 6-phosphate + 0.0396001 prot_G01260 → 2 H+, proton + Glucose 1-phosphate  (chloroplast)
   Genes: ATZin9_5G50290